Cardiolipin Biosynthesis CL(18:1(9Z)/20:4(5Z,8Z,11Z,14Z)/20:5(5Z,8Z,11Z,14Z,17Z)/18:2(9Z,12Z)) (SMP0654551)

Organism: Rattus norvegicus
Category: Metabolite Pathway / Metabolic

Description
Cardiolipin (CL) is an important component of the inner mitochondrial membrane where it constitutes about 20% of the total lipid composition. It is essential for the optimal function of numerous enzymes that are involved in mitochondrial energy metabolism (Wikipedia). Cardiolipin biosynthesis occurs mainly in the mitochondria, but there also exists an alternative synthesis route for CDP-diacylglycerol that takes place in the endoplasmic reticulum. This second route may supplement this pathway. All membrane-localized enzymes are coloured dark green in the image. First, dihydroxyacetone phosphate (or glycerone phosphate) from glycolysis is used by the cytosolic enzyme glycerol-3-phosphate dehydrogenase [NAD(+)] to synthesize sn-glycerol 3-phosphate. Second, the mitochondrial outer membrane enzyme glycerol-3-phosphate acyltransferase esterifies an acyl-group to the sn-1 position of sn-glycerol 3-phosphate to form 1-acyl-sn-glycerol 3-phosphate (lysophosphatidic acid or LPA). Third, the enzyme 1-acyl-sn-glycerol-3-phosphate acyltransferase converts LPA into phosphatidic acid (PA or 1,2-diacyl-sn-glycerol 3-phosphate) by esterifying an acyl-group to the sn-2 position of the glycerol backbone. PA is then transferred to the inner mitochondrial membrane to continue cardiolipin synthesis. Fourth, magnesium-dependent phosphatidate cytidylyltransferase catalyzes the conversion of PA into CDP-diacylglycerol. Fifth, CDP-diacylglycerol--glycerol-3-phosphate 3-phosphatidyltransferase synthesizes phosphatidylglycerophosphate (PGP). Sixth, phosphatidylglycerophosphatase and protein-tyrosine phosphatase dephosphorylates PGP to form phosphatidylglycerol (PG). Last, cardiolipin synthase catalyzes the synthesis of cardiolipin by transferring a phosphatidyl group from a second CDP-diacylglycerol to PG. It requires a divalent metal cation cofactor.

References
PMID 15057822, PMID 22673903, PMID 15489334, PMID 15632090